Reactions with no subsystem in Bartonella tribocorum CIP 105476
Subsystem of KBase model GCF_000196435.1, a genome-scale metabolic model of Bartonella tribocorum CIP 105476. It holds 182 reactions and 153 genes.

reaction | equation | compartment | EC | gene rule | PMID
citrate hydroxymutase | Citrate <=> Isocitrate | cytosol | 4.2.1.3 | BTR_RS00660 | -
[Acyl-carrier-protein] acetyltransferase | CoA + Myristoyl-ACP <=> Myristoyl-CoA + ACP | cytosol | - | BTR_RS03865 | -
myristoyl-glycerol-3-phosphate O-acyltransferase | Glycerol-3-phosphate + Myristoyl-CoA => CoA + 1-tetradecanoyl-sn-glycerol 3-phosphate | cytosol | 2.3.1.15 | BTR_RS05385 and BTR_RS06250 | -
myristoyl-1-acylglycerol-3-phosphate O-acyltransferase | H+ + Myristoyl-CoA + 1-tetradecanoyl-sn-glycerol 3-phosphate => CoA + 1,2-ditetradecanoyl-sn-glycerol 3-phosphate | cytosol | 2.3.1.51 | BTR_RS11685 | -
stearyl-ACP:[acyl-carrier-protein] transferase | CoA + H+ + Octodecanoyl-ACP <=> strcoa + ACP | cytosol | 2.3.1.3 | BTR_RS03865 | -
stearoyl-1-acylglycerol-3-phosphate O-acyltransferase | H+ + strcoa + 1-octadecanoyl-sn-glycerol 3-phosphate => CoA + 1,2-dioctadecanoyl-sn-glycerol 3-phosphate | cytosol | 2.3.1.51 | BTR_RS11685 | -
13-methyl-tetra-decanoyl-ACP:[acyl-carrier-protein] transferase | CoA + 2 H+ + 13-methyl-tetra-decanoyl-ACP <=> fa3coa + ACP | cytosol | 2.3.1.0 | BTR_RS03865 | -
isopentadecanoyl-glycerol-3-phosphate O-acyltransferase | Glycerol-3-phosphate + fa3coa => CoA + 1-isopentadecanoyl-sn-glycerol 3-phosphate | cytosol | 2.3.1.15 | BTR_RS05385 and BTR_RS06250 | -
isopentadecanoyl-1-acylglycerol-3-phosphate O-acyltransferase | fa3coa + 1-isopentadecanoyl-sn-glycerol 3-phosphate => CoA + H+ + 1,2-diisopentadecanoyl-sn-glycerol 3-phosphate | cytosol | 2.3.1.51 | BTR_RS11685 | -
isopentadecanoyl-phosphatidate cytidylyltransferase | CTP + 1,2-diisopentadecanoyl-sn-glycerol 3-phosphate <=> PPi + H+ + CDP-1,2-diisopentadecanoylglycerol | cytosol | 2.7.7.41 | BTR_RS04340 | -
isopentadecanoyl-CDPdiacylglycerol:sn-glycerol-3-phosphate 3-phosphatidyltransferase | Glycerol-3-phosphate + CDP-1,2-diisopentadecanoylglycerol <=> CMP + Diisopentadecanoylphosphatidylglycerophosphate | cytosol | 2.7.8.5 | BTR_RS03965 | -
isopentadecanoyl-CDPdiacylglycerol-serine O-phosphatidyltransferase | L-Serine + CDP-1,2-diisopentadecanoylglycerol => CMP + 2 H+ + Diisopentadecanoylphosphatidylserine | cytosol | 2.7.8.8 | BTR_RS03810 | -
isopentadecanoyl-phosphatidylserine decarboxylase | 2 H+ + Diisopentadecanoylphosphatidylserine <=> CO2 + Diisopentadecanoylphosphatidylethanolamine | cytosol | 4.1.1.65 | BTR_RS03805 | -
2-methylbutanoyl-CoA:[acyl-carrier-protein] transferase | 2-Methylbutyryl-CoA + ACP <=> CoA + H+ + 2-methylbutyryl-ACP | cytosol | 2.3.1.0 | BTR_RS03865 | -
4-methyl-3-oxo-hexanoyl-ACP:malonyl-[acyl-carrier-protein] C-acyltransferase (decarboxylating) | Malonyl-acyl-carrierprotein- + 2-methylbutyryl-ACP => CO2 + ACP + 4-methyl-3-oxo-hexanoyl-ACP | cytosol | 2.3.1.0 | BTR_RS06245 and BTR_RS03880 and BTR_RS06340 | -
2-methylpropionyl-CoA:[acyl-carrier-protein] transferase | Isobutyryl-CoA + ACP <=> CoA + H+ + isobutyryl-ACP | cytosol | 2.3.1.0 | BTR_RS03865 | -
2-methylpropionyl-ACP:malonyl-[acyl-carrier-protein] C-acyltransferase (decarboxylating) | Malonyl-acyl-carrierprotein- + isobutyryl-ACP => CO2 + ACP + 4-methyl-3-oxo-pentanoyl-ACP | cytosol | 2.3.1.0 | BTR_RS06245 and BTR_RS03880 and BTR_RS06340 | -
14-methyl-hexa-decanoyl-ACP:[acyl-carrier-protein] transferase | CoA + 2 H+ + 14-methyl-hexa-decanoyl-ACP <=> fa12coa + ACP | cytosol | 2.3.1.0 | BTR_RS03865 | -
anteisoheptadecanoyl-1-acylglycerol-3-phosphate O-acyltransferase | fa12coa + 1-anteisoheptadecanoyl-sn-glycerol 3-phosphate => CoA + H+ + 1,2-dianteisoheptadecanoyl-sn-glycerol 3-phosphate | cytosol | 2.3.1.51 | BTR_RS11685 | -
anteisoheptadecanoyl-phosphatidate cytidylyltransferase | CTP + 1,2-dianteisoheptadecanoyl-sn-glycerol 3-phosphate <=> PPi + H+ + CDP-1,2-dianteisoheptadecanoylglycerol | cytosol | 2.7.7.41 | BTR_RS04340 | -
anteisoheptadecanoyl-CDPdiacylglycerol-serine O-phosphatidyltransferase | L-Serine + CDP-1,2-dianteisoheptadecanoylglycerol => CMP + 2 H+ + Dianteisoheptadecanoylphosphatidylserine | cytosol | 2.7.8.8 | BTR_RS03810 | -
anteisoheptadecanoyl-phosphatidylserine decarboxylase | 2 H+ + Dianteisoheptadecanoylphosphatidylserine <=> CO2 + Dianteisoheptadecanoylphosphatidylethanolamine | cytosol | 4.1.1.65 | BTR_RS03805 | -
GramNegativeBiomass auto biomass | 35.5403 H2O + 40.1102 ATP + 0.00309647 NAD + 0.00309647 NADP + 0.00309647 CoA + 0.00309647 FAD + 0.00309647 Pyridoxal phosphate + 0.00309647 S-Adenosyl-L-methionine + 0.219088 L-Glutamate + 0.00309647 Heme + 0.00309647 Mn2+ + 0.50987 Glycine + 0.00309647 Zn2+ + 0.427934 L-Alanine + 0.135407 GTP + 0.285438 L-Lysine + 0.200831 L-Aspartate + 0.00309647 GSH + 0.00309647 Sulfate + 0.246697 L-Arginine + 0.0841036 CTP + 0.219088 L-Glutamine + 0.179456 L-Serine + 0.00309647 TPP + 0.00309647 Cu2+ + 0.127801 L-Methionine + 0.0908319 UTP + 0.00309647 Ca2+ + 0.0472019 L-Tryptophan + 0.154519 L-Phenylalanine + 0.120677 L-Tyrosine + 0.0761465 L-Cysteine + 0.00309647 Tetrahydrofolate + 0.00309647 Cl- + 0.375389 L-Leucine + 0.0196116 dATP + 0.00309647 Putrescine + 0.0792636 L-Histidine + 0.184355 L-Proline + 0.200831 L-Asparagine + 0.00309647 Co2+ + 0.352233 L-Valine + 0.211073 L-Threonine + 0.00309647 Calomide + 0.00309647 10-Formyltetrahydrofolate + 0.00309647 K+ + 0.00309647 Riboflavin + 0.0124335 dGTP + 0.00309647 Mg + 0.00309647 Spermidine + 0.241799 L-Isoleucine + 0.00309647 5-Methyltetrahydrofolate + 0.0124335 dCTP + 0.0196116 TTP + 0.00309647 Siroheme + 0.0250106 Bactoprenyl diphosphate + 0.00309647 Fe2+ + 0.00309647 fe3 + 0.00309647 ACP + 0.00309647 2-Demethylmenaquinone 8 + 0.0250106 core oligosaccharide lipid A + 0.00309647 Menaquinone 8 + 0.010648 phosphatidylethanolamine dioctadecanoyl + 0.010648 Phosphatidylglycerol dioctadecanoyl + 0.00309647 Ubiquinone-8 + 0.0250106 Peptidoglycan polymer (n subunits) + 0.010648 Diisoheptadecanoylphosphatidylethanolamine + 0.010648 Dianteisoheptadecanoylphosphatidylethanolamine + 0.010648 Diisoheptadecanoylphosphatidylglycerol + 0.010648 Dianteisoheptadecanoylphosphatidylglycerol + 0.010648 Stearoylcardiolipin (B. subtilis) + 0.010648 Isoheptadecanoylcardiolipin (B. subtilis) + 0.010648 Anteisoheptadecanoylcardiolipin (B. subtilis) + Protein biosynthesis + DNA replication + RNA transcription => 40 ADP + 39.9969 Phosphate + 0.484608 PPi + 40 H+ + 0.00309647 Dimethylbenzimidazole + 0.00309647 Cobinamide + Biomass + 0.00309647 apo-ACP + 0.0250106 Peptidoglycan polymer (n-1 subunits) | cytosol | - | - | -
Peptidoglycan subunit synthesis | Undecaprenyl-diphospho-N-acetylmuramoyl--N-acetylglucosamine-L-ala-D-glu-meso-2-6-diaminopimeloyl-D-ala-D-ala + Peptidoglycan polymer (n-1 subunits) <=> Bactoprenyl diphosphate + Peptidoglycan polymer (n subunits) | cytosol | - | BTR_RS05660 and BTR_RS03325 | -
anteisoheptadecanoyl-CDPdiacylglycerol:sn-glycerol-3-phosphate 3-phosphatidyltransferase | Glycerol-3-phosphate + CDP-1,2-dianteisoheptadecanoylglycerol <=> CMP + Dianteisoheptadecanoylphosphatidylglycerophosphate | cytosol | 2.7.8.5 | BTR_RS03965 | -
anteisoheptadecanoyl-Phosphatidylglycerophosphate phosphohydrolase | H2O + Dianteisoheptadecanoylphosphatidylglycerophosphate => Phosphate + H+ + Dianteisoheptadecanoylphosphatidylglycerol | cytosol | 3.1.3.27 | - | -
anteisoheptadecanoyl-cardiolipin synthase | 2 Dianteisoheptadecanoylphosphatidylglycerol <=> Glycerol + Anteisoheptadecanoylcardiolipin (B. subtilis) | cytosol | - | BTR_RS00990 | -
stearoyl-cardiolipin synthase | 2 Phosphatidylglycerol dioctadecanoyl <=> Glycerol + Stearoylcardiolipin (B. subtilis) | cytosol | - | BTR_RS00990 | -
isoheptadecanoyl-cardiolipin synthase | 2 Diisoheptadecanoylphosphatidylglycerol <=> Glycerol + Isoheptadecanoylcardiolipin (B. subtilis) | cytosol | - | BTR_RS00990 | -
myristoyl-cardiolipin synthase | 2 Phosphatidylglycerol ditetradecanoyl <=> Glycerol + Myristoylcardiolipin (B. subtilis) | cytosol | - | BTR_RS00990 | -
isohexadecanoyl-cardiolipin synthase | 2 Diisohexadecanoylphosphatidylglycerol <=> Glycerol + Isohexadecanoylcardiolipin (B. subtilis) | cytosol | - | BTR_RS00990 | -
isopentadecanoyl-cardiolipin synthase | 2 Diisopentadecanoylphosphatidylglycerol <=> Glycerol + Isopentadecanoylcardiolipin (B. subtilis) | cytosol | - | BTR_RS00990 | -
palmitoyl-cardiolipin synthase | 2 Phosphatidylglycerol dihexadecanoyl <=> Glycerol + Palmitoylcardiolipin (B. subtilis) | cytosol | - | BTR_RS00990 | -
isotetradecanoyl-cardiolipin synthase | 2 Diisotetradecanoylphosphatidylglycerol <=> Glycerol + Isotetradecanoylcardiolipin (B. subtilis) | cytosol | - | BTR_RS00990 | -
anteisopentadecanoyl-cardiolipin synthase | 2 Dianteisopentadecanoylphosphatidylglycerol <=> Glycerol + Anteisopentadecanoylcardiolipin (B. subtilis) | cytosol | - | BTR_RS00990 | -
anteisoheptadecanoyl-glycerol-3-phosphate O-acyltransferase | Glycerol-3-phosphate + fa12coa => CoA + 1-anteisoheptadecanoyl-sn-glycerol 3-phosphate | cytosol | 2.3.1.15 | BTR_RS05385 and BTR_RS06250 | -
12-methyl-tetra-decanoyl-ACP:[acyl-carrier-protein] transferase | CoA + 2 H+ + 12-methyl-tetra-decanoyl-ACP <=> fa4coa + ACP | cytosol | 2.3.1.0 | BTR_RS03865 | -
anteisopentadecanoyl-glycerol-3-phosphate O-acyltransferase | Glycerol-3-phosphate + fa4coa => CoA + 1-anteisopentadecanoyl-sn-glycerol 3-phosphate | cytosol | 2.3.1.15 | BTR_RS05385 and BTR_RS06250 | -
anteisopentadecanoyl-1-acylglycerol-3-phosphate O-acyltransferase | fa4coa + 1-anteisopentadecanoyl-sn-glycerol 3-phosphate => CoA + H+ + 1,2-dianteisopentadecanoyl-sn-glycerol 3-phosphate | cytosol | 2.3.1.51 | BTR_RS11685 | -
anteisopentadecanoyl-phosphatidate cytidylyltransferase | CTP + 1,2-dianteisopentadecanoyl-sn-glycerol 3-phosphate <=> PPi + H+ + CDP-1,2-dianteisopentadecanoylglycerol | cytosol | 2.7.7.41 | BTR_RS04340 | -
anteisopentadecanoyl-CDPdiacylglycerol-serine O-phosphatidyltransferase | L-Serine + CDP-1,2-dianteisopentadecanoylglycerol => CMP + 2 H+ + Dianteisopentadecanoylphosphatidylserine | cytosol | 2.7.8.8 | BTR_RS03810 | -
anteisopentadecanoyl-phosphatidylserine decarboxylase | 2 H+ + Dianteisopentadecanoylphosphatidylserine <=> CO2 + Dianteisopentadecanoylphosphatidylethanolamine | cytosol | 4.1.1.65 | BTR_RS03805 | -
anteisopentadecanoyl-CDPdiacylglycerol:sn-glycerol-3-phosphate 3-phosphatidyltransferase | Glycerol-3-phosphate + CDP-1,2-dianteisopentadecanoylglycerol <=> CMP + Dianteisopentadecanoylphosphatidylglycerophosphate | cytosol | 2.7.8.5 | BTR_RS03965 | -
12-methyl-tridecanoyl-ACP:[acyl-carrier-protein] transferase | CoA + 2 H+ + 12-methyl-tridecanoyl-ACP <=> fa1coa + ACP | cytosol | 2.3.1.0 | BTR_RS03865 | -
isotetradecanoyl-1-acylglycerol-3-phosphate O-acyltransferase | fa1coa + 1-isotetradecanoyl-sn-glycerol 3-phosphate => CoA + H+ + 1,2-diisotetradecanoyl-sn-glycerol 3-phosphate | cytosol | 2.3.1.51 | BTR_RS11685 | -
isotetradecanoyl-phosphatidate cytidylyltransferase | CTP + 1,2-diisotetradecanoyl-sn-glycerol 3-phosphate <=> PPi + H+ + CDP-1,2-diisotetradecanoylglycerol | cytosol | 2.7.7.41 | BTR_RS04340 | -
isotetradecanoyl-CDPdiacylglycerol-serine O-phosphatidyltransferase | L-Serine + CDP-1,2-diisotetradecanoylglycerol => CMP + 2 H+ + Diisotetradecanoylphosphatidylserine | cytosol | 2.7.8.8 | BTR_RS03810 | -
isotetradecanoyl-phosphatidylserine decarboxylase | 2 H+ + Diisotetradecanoylphosphatidylserine <=> CO2 + Diisotetradecanoylphosphatidylethanolamine | cytosol | 4.1.1.65 | BTR_RS03805 | -
isotetradecanoyl-CDPdiacylglycerol:sn-glycerol-3-phosphate 3-phosphatidyltransferase | Glycerol-3-phosphate + CDP-1,2-diisotetradecanoylglycerol <=> CMP + Diisotetradecanoylphosphatidylglycerophosphate | cytosol | 2.7.8.5 | BTR_RS03965 | -
isotetradecanoyl-glycerol-3-phosphate O-acyltransferase | Glycerol-3-phosphate + fa1coa => CoA + 1-isotetradecanoyl-sn-glycerol 3-phosphate | cytosol | 2.3.1.15 | BTR_RS05385 and BTR_RS06250 | -
15-methyl-hexa-decanoyl-ACP:[acyl-carrier-protein] transferase | CoA + 2 H+ + 15-methyl-hexa-decanoyl-ACP <=> fa11coa + ACP | cytosol | 2.3.1.0 | BTR_RS03865 | -
isoheptadecanoyl-glycerol-3-phosphate O-acyltransferase | Glycerol-3-phosphate + fa11coa => CoA + 1-isoheptadecanoyl-sn-glycerol 3-phosphate | cytosol | 2.3.1.15 | BTR_RS05385 and BTR_RS06250 | -
isoheptadecanoyl-1-acylglycerol-3-phosphate O-acyltransferase | fa11coa + 1-isoheptadecanoyl-sn-glycerol 3-phosphate => CoA + H+ + 1,2-diisoheptadecanoyl-sn-glycerol 3-phosphate | cytosol | 2.3.1.51 | BTR_RS11685 | -
isoheptadecanoyl-phosphatidate cytidylyltransferase | CTP + 1,2-diisoheptadecanoyl-sn-glycerol 3-phosphate <=> PPi + H+ + CDP-1,2-diisoheptadecanoylglycerol | cytosol | 2.7.7.41 | BTR_RS04340 | -
isoheptadecanoyl-CDPdiacylglycerol-serine O-phosphatidyltransferase | L-Serine + CDP-1,2-diisoheptadecanoylglycerol => CMP + 2 H+ + Diisoheptadecanoylphosphatidylserine | cytosol | 2.7.8.8 | BTR_RS03810 | -
isoheptadecanoyl-phosphatidylserine decarboxylase | 2 H+ + Diisoheptadecanoylphosphatidylserine <=> CO2 + Diisoheptadecanoylphosphatidylethanolamine | cytosol | 4.1.1.65 | BTR_RS03805 | -
isoheptadecanoyl-CDPdiacylglycerol:sn-glycerol-3-phosphate 3-phosphatidyltransferase | Glycerol-3-phosphate + CDP-1,2-diisoheptadecanoylglycerol <=> CMP + Diisoheptadecanoylphosphatidylglycerophosphate | cytosol | 2.7.8.5 | BTR_RS03965 | -
isoheptadecanoyl-Phosphatidylglycerophosphate phosphohydrolase | H2O + Diisoheptadecanoylphosphatidylglycerophosphate => Phosphate + H+ + Diisoheptadecanoylphosphatidylglycerol | cytosol | 3.1.3.27 | - | -
14-methyl-pentadecanoyl-ACP:[acyl-carrier-protein] transferase | CoA + 2 H+ + 14-methyl-pentadecanoyl-ACP <=> fa6coa + ACP | cytosol | 2.3.1.0 | BTR_RS03865 | -
isohexadecanoyl-1-acylglycerol-3-phosphate O-acyltransferase | fa6coa + 1-isohexadecanoyl-sn-glycerol 3-phosphate => CoA + H+ + 1,2-diisohexadecanoyl-sn-glycerol 3-phosphate | cytosol | 2.3.1.51 | BTR_RS11685 | -
isohexadecanoyl-phosphatidate cytidylyltransferase | CTP + 1,2-diisohexadecanoyl-sn-glycerol 3-phosphate <=> PPi + H+ + CDP-1,2-diisohexadecanoylglycerol | cytosol | 2.7.7.41 | BTR_RS04340 | -
isohexadecanoyl-CDPdiacylglycerol-serine O-phosphatidyltransferase | L-Serine + CDP-1,2-diisohexadecanoylglycerol => CMP + 2 H+ + Diisohexadecanoylphosphatidylserine | cytosol | 2.7.8.8 | BTR_RS03810 | -
isohexadecanoyl-phosphatidylserine decarboxylase | 2 H+ + Diisohexadecanoylphosphatidylserine <=> CO2 + Diisohexadecanoylphosphatidylethanolamine | cytosol | 4.1.1.65 | BTR_RS03805 | -
isohexadecanoyl-CDPdiacylglycerol:sn-glycerol-3-phosphate 3-phosphatidyltransferase | Glycerol-3-phosphate + CDP-1,2-diisohexadecanoylglycerol <=> CMP + Diisohexadecanoylphosphatidylglycerophosphate | cytosol | 2.7.8.5 | BTR_RS03965 | -
isohexadecanoyl-glycerol-3-phosphate O-acyltransferase | Glycerol-3-phosphate + fa6coa => CoA + 1-isohexadecanoyl-sn-glycerol 3-phosphate | cytosol | 2.3.1.15 | BTR_RS05385 and BTR_RS06250 | -
3-methylbutanoyl-CoA:[acyl-carrier-protein] transferase | Isovaleryl-CoA + ACP <=> CoA + H+ + isovaleryl-ACP | cytosol | 2.3.1.0 | BTR_RS03865 | -
3-methylbutanoyl-ACP:malonyl-[acyl-carrier-protein] C-acyltransferase (decarboxylating) | Malonyl-acyl-carrierprotein- + isovaleryl-ACP => CO2 + ACP + 5-methyl-3-oxo-hexanoyl-ACP | cytosol | 2.3.1.0 | BTR_RS06245 and BTR_RS03880 and BTR_RS06340 | -
5-methyl-3-oxo-hexanoyl-ACP:NADP+ oxidoreductase | NADPH + H+ + 5-methyl-3-oxo-hexanoyl-ACP <=> NADP + 5-methyl-3-hydroxy-hexanoyl-ACP | cytosol | 1.1.1.0 | BTR_RS03870 | -
5-methyl-3-hydroxy-hexanoyl-ACP hydro-lyase | 5-methyl-3-hydroxy-hexanoyl-ACP => H2O + 5-methyl-trans-hex-2-enoyl-ACP | cytosol | 4.2.1.0 | - | -
5-methyl-trans-hex-2-enoyl-ACP:NAD+ oxidoreductase (A-specific) | NADH + H+ + 5-methyl-trans-hex-2-enoyl-ACP => NAD + 5-methyl-hexanoyl-ACP | cytosol | 1.3.1.0 | BTR_RS00725 and BTR_RS03075 | -
5-methyl-hexanoyl-ACP:malonyl-[acyl-carrier-protein] C-acyltransferase (decarboxylating) | Malonyl-acyl-carrierprotein- + 5-methyl-hexanoyl-ACP => CO2 + ACP + 7-methyl-3-oxo-octanoyl-ACP | cytosol | 2.3.1.0 | BTR_RS06245 and BTR_RS03880 and BTR_RS06340 | -
7-methyl-3-oxo-octanoyl-ACP:NADP+ oxidoreductase | NADPH + H+ + 7-methyl-3-oxo-octanoyl-ACP <=> NADP + 7-methyl-3-hydroxy-octanoyl-ACP | cytosol | 1.1.1.0 | BTR_RS03870 | -
7-methyl-3-hydroxy-octanoyl-ACP hydro-lyase | 7-methyl-3-hydroxy-octanoyl-ACP => H2O + 7-methyl-trans-oct-2-enoyl-ACP | cytosol | 4.2.1.0 | - | -
7-methyl-trans-oct-2-enoyl-ACP:NAD+ oxidoreductase (A-specific) | NADH + H+ + 7-methyl-trans-oct-2-enoyl-ACP => NAD + 7-methyl-octanoyl-ACP | cytosol | 1.3.1.0 | BTR_RS00725 and BTR_RS03075 | -
7-methyl-octanoyl-ACP:malonyl-[acyl-carrier-protein] C-acyltransferase (decarboxylating) | Malonyl-acyl-carrierprotein- + 7-methyl-octanoyl-ACP => CO2 + ACP + 9-methyl-3-oxo-decanoyl-ACP | cytosol | 2.3.1.0 | BTR_RS06245 and BTR_RS03880 and BTR_RS06340 | -
9-methyl-3-oxo-decanoyl-ACP:NADP+ oxidoreductase | NADPH + H+ + 9-methyl-3-oxo-decanoyl-ACP <=> NADP + 9-methyl-3-hydroxy-decanoyl-ACP | cytosol | 1.1.1.0 | BTR_RS03870 | -
9-methyl-3-hydroxy-decanoyl-ACP hydro-lyase | 9-methyl-3-hydroxy-decanoyl-ACP => H2O + 9-methyl-trans-dec-2-enoyl-ACP | cytosol | 4.2.1.0 | - | -
9-methyl-trans-dec-2-enoyl-ACP:NAD+ oxidoreductase (A-specific) | NADH + H+ + 9-methyl-trans-dec-2-enoyl-ACP => NAD + 9-methyl-decanoyl-ACP | cytosol | 1.3.1.0 | BTR_RS00725 and BTR_RS03075 | -
9-methyl-decanoyl-ACP:malonyl-[acyl-carrier-protein] C-acyltransferase (decarboxylating) | Malonyl-acyl-carrierprotein- + 9-methyl-decanoyl-ACP => CO2 + ACP + 11-methyl-3-oxo-dodecanoyl-ACP | cytosol | 2.3.1.0 | BTR_RS06245 and BTR_RS03880 and BTR_RS06340 | -
11-methyl-3-oxo-dodecanoyl-ACP:NADP+ oxidoreductase | NADPH + H+ + 11-methyl-3-oxo-dodecanoyl-ACP <=> NADP + 11-methyl-3-hydroxy-dodecanoyl-ACP | cytosol | 1.1.1.0 | BTR_RS03870 | -
11-methyl-3-hydroxy-dodecanoyl-ACP hydro-lyase | 11-methyl-3-hydroxy-dodecanoyl-ACP => H2O + 11-methyl-trans-dodec-2-enoyl-ACP | cytosol | 4.2.1.0 | - | -
11-methyl-trans-dodec-2-enoyl-ACP:NAD+ oxidoreductase (A-specific) | NADH + H+ + 11-methyl-trans-dodec-2-enoyl-ACP => NAD + 11-methyl-dodecanoyl-ACP | cytosol | 1.3.1.0 | BTR_RS00725 and BTR_RS03075 | -
11-methyl-dodecanoyl-ACP:malonyl-[acyl-carrier-protein] C-acyltransferase (decarboxylating) | Malonyl-acyl-carrierprotein- + 11-methyl-dodecanoyl-ACP => CO2 + ACP + 13-methyl-3-oxo-tetra-decanoyl-ACP | cytosol | 2.3.1.0 | BTR_RS06245 and BTR_RS03880 and BTR_RS06340 | -
13-methyl-3-oxo-tetra-decanoyl-ACP:NADP+ oxidoreductase | NADPH + H+ + 13-methyl-3-oxo-tetra-decanoyl-ACP <=> NADP + 13-methyl-3-hydroxy-tetra-decanoyl-ACP | cytosol | 1.1.1.0 | BTR_RS03870 | -
13-methyl-3-hydroxy-tetra-decanoyl-ACP hydro-lyase | 13-methyl-3-hydroxy-tetra-decanoyl-ACP => H2O + 13-methyl-trans-tetra-dec-2-enoyl-ACP | cytosol | 4.2.1.0 | - | -
13-methyl-trans-tetra-dec-2-enoyl-ACP:NAD+ oxidoreductase (A-specific) | NADH + H+ + 13-methyl-trans-tetra-dec-2-enoyl-ACP => NAD + 13-methyl-tetra-decanoyl-ACP | cytosol | 1.3.1.0 | BTR_RS00725 and BTR_RS03075 | -
13-methyl-tetra-decanoyl-ACP:malonyl-[acyl-carrier-protein] C-acyltransferase (decarboxylating) | Malonyl-acyl-carrierprotein- + 13-methyl-tetra-decanoyl-ACP => CO2 + ACP + 15-methyl-3-oxo-hexa-decanoyl-ACP | cytosol | 2.3.1.0 | BTR_RS06245 and BTR_RS03880 and BTR_RS06340 | -
15-methyl-3-oxo-hexa-decanoyl-ACP:NADP+ oxidoreductase | NADPH + H+ + 15-methyl-3-oxo-hexa-decanoyl-ACP <=> NADP + 15-methyl-3-hydroxy-hexa-decanoyl-ACP | cytosol | 1.1.1.0 | BTR_RS03870 | -
15-methyl-3-hydroxy-hexa-decanoyl-ACP hydro-lyase | 15-methyl-3-hydroxy-hexa-decanoyl-ACP => H2O + 15-methyl-trans-hexa-dec-2-enoyl-ACP | cytosol | 4.2.1.0 | - | -
15-methyl-trans-hexa-dec-2-enoyl-ACP:NAD+ oxidoreductase (A-specific) | NADH + H+ + 15-methyl-trans-hexa-dec-2-enoyl-ACP => NAD + 15-methyl-hexa-decanoyl-ACP | cytosol | 1.3.1.0 | BTR_RS00725 and BTR_RS03075 | -
4-methyl-3-oxo-pentanoyl-ACP:NADP+ oxidoreductase | NADPH + H+ + 4-methyl-3-oxo-pentanoyl-ACP <=> NADP + 4-methyl-3-hydroxy-pentanoyl-ACP | cytosol | 1.1.1.0 | BTR_RS03870 | -
4-methyl-3-oxo-hexanoyl-ACP:NADP+ oxidoreductase | NADPH + H+ + 4-methyl-3-oxo-hexanoyl-ACP <=> NADP + 4-methyl-3-hydroxy-hexanoyl-ACP | cytosol | 1.1.1.0 | BTR_RS03870 | -
4-methyl-3-hydroxy-hexanoyl-ACP hydro-lyase | 4-methyl-3-hydroxy-hexanoyl-ACP => H2O + 4-methyl-trans-hex-2-enoyl-ACP | cytosol | 4.2.1.0 | - | -
4-methyl-trans-hex-2-enoyl-ACP:NAD+ oxidoreductase (A-specific) | NADH + H+ + 4-methyl-trans-hex-2-enoyl-ACP => NAD + 4-methyl-hexanoyl-ACP | cytosol | 1.3.1.0 | BTR_RS00725 and BTR_RS03075 | -
4-methyl-hexanoyl-ACP:malonyl-[acyl-carrier-protein] C-acyltransferase (decarboxylating) | Malonyl-acyl-carrierprotein- + 4-methyl-hexanoyl-ACP => CO2 + ACP + 6-methyl-3-oxo-octanoyl-ACP | cytosol | 2.3.1.0 | BTR_RS06245 and BTR_RS03880 and BTR_RS06340 | -
6-methyl-3-oxo-octanoyl-ACP:NADP+ oxidoreductase | NADPH + H+ + 6-methyl-3-oxo-octanoyl-ACP <=> NADP + 6-methyl-3-hydroxy-octanoyl-ACP | cytosol | 1.1.1.0 | BTR_RS03870 | -
6-methyl-3-hydroxy-octanoyl-ACP hydro-lyase | 6-methyl-3-hydroxy-octanoyl-ACP => H2O + 6-methyl-trans-oct-2-enoyl-ACP | cytosol | 4.2.1.0 | - | -
6-methyl-trans-oct-2-enoyl-ACP:NAD+ oxidoreductase (A-specific) | NADH + H+ + 6-methyl-trans-oct-2-enoyl-ACP => NAD + 6-methyl-octanoyl-ACP | cytosol | 1.3.1.0 | BTR_RS00725 and BTR_RS03075 | -
6-methyl-octanoyl-ACP:malonyl-[acyl-carrier-protein] C-acyltransferase (decarboxylating) | Malonyl-acyl-carrierprotein- + 6-methyl-octanoyl-ACP => CO2 + ACP + 8-methyl-3-oxo-decanoyl-ACP | cytosol | 2.3.1.0 | BTR_RS06245 and BTR_RS03880 and BTR_RS06340 | -
8-methyl-3-oxo-decanoyl-ACP:NADP+ oxidoreductase | NADPH + H+ + 8-methyl-3-oxo-decanoyl-ACP <=> NADP + 8-methyl-3-hydroxy-decanoyl-ACP | cytosol | 1.1.1.0 | BTR_RS03870 | -
8-methyl-3-hydroxy-decanoyl-ACP hydro-lyase | 8-methyl-3-hydroxy-decanoyl-ACP => H2O + 8-methyl-trans-dec-2-enoyl-ACP | cytosol | 4.2.1.0 | - | -
8-methyl-trans-dec-2-enoyl-ACP:NAD+ oxidoreductase (A-specific) | NADH + H+ + 8-methyl-trans-dec-2-enoyl-ACP => NAD + 8-methyl-decanoyl-ACP | cytosol | 1.3.1.0 | BTR_RS00725 and BTR_RS03075 | -
8-methyl-decanoyl-ACP:malonyl-[acyl-carrier-protein] C-acyltransferase (decarboxylating) | Malonyl-acyl-carrierprotein- + 8-methyl-decanoyl-ACP => CO2 + ACP + 10-methyl-3-oxo-dodecanoyl-ACP | cytosol | 2.3.1.0 | BTR_RS06245 and BTR_RS03880 and BTR_RS06340 | -
10-methyl-3-oxo-dodecanoyl-ACP:NADP+ oxidoreductase | NADPH + H+ + 10-methyl-3-oxo-dodecanoyl-ACP <=> NADP + 10-methyl-3-hydroxy-dodecanoyl-ACP | cytosol | 1.1.1.0 | BTR_RS03870 | -
10-methyl-3-hydroxy-dodecanoyl-ACP hydro-lyase | 10-methyl-3-hydroxy-dodecanoyl-ACP => H2O + 10-methyl-trans-dodec-2-enoyl-ACP | cytosol | 4.2.1.0 | - | -
10-methyl-trans-dodec-2-enoyl-ACP:NAD+ oxidoreductase (A-specific) | NADH + H+ + 10-methyl-trans-dodec-2-enoyl-ACP => NAD + 10-methyl-dodecanoyl-ACP | cytosol | 1.3.1.0 | BTR_RS00725 and BTR_RS03075 | -
10-methyl-dodecanoyl-ACP:malonyl-[acyl-carrier-protein] C-acyltransferase (decarboxylating) | Malonyl-acyl-carrierprotein- + 10-methyl-dodecanoyl-ACP => CO2 + ACP + 12-methyl-3-oxo-tetra-decanoyl-ACP | cytosol | 2.3.1.0 | BTR_RS06245 and BTR_RS03880 and BTR_RS06340 | -
12-methyl-3-oxo-tetra-decanoyl-ACP:NADP+ oxidoreductase | NADPH + H+ + 12-methyl-3-oxo-tetra-decanoyl-ACP <=> NADP + 12-methyl-3-hydroxy-tetra-decanoyl-ACP | cytosol | 1.1.1.0 | BTR_RS03870 | -
12-methyl-3-hydroxy-tetra-decanoyl-ACP hydro-lyase | 12-methyl-3-hydroxy-tetra-decanoyl-ACP => H2O + 12-methyl-trans-tetra-dec-2-enoyl-ACP | cytosol | 4.2.1.0 | - | -
12-methyl-trans-tetra-dec-2-enoyl-ACP:NAD+ oxidoreductase (A-specific) | NADH + H+ + 12-methyl-trans-tetra-dec-2-enoyl-ACP => NAD + 12-methyl-tetra-decanoyl-ACP | cytosol | 1.3.1.0 | BTR_RS00725 and BTR_RS03075 | -
12-methyl-tetra-decanoyl-ACP:malonyl-[acyl-carrier-protein] C-acyltransferase (decarboxylating) | Malonyl-acyl-carrierprotein- + 12-methyl-tetra-decanoyl-ACP => CO2 + ACP + 14-methyl-3-oxo-hexa-decanoyl-ACP | cytosol | 2.3.1.0 | BTR_RS06245 and BTR_RS03880 and BTR_RS06340 | -
14-methyl-3-oxo-hexa-decanoyl-ACP:NADP+ oxidoreductase | NADPH + H+ + 14-methyl-3-oxo-hexa-decanoyl-ACP <=> NADP + 14-methyl-3-hydroxy-hexa-decanoyl-ACP | cytosol | 1.1.1.0 | BTR_RS03870 | -
14-methyl-3-hydroxy-hexa-decanoyl-ACP hydro-lyase | 14-methyl-3-hydroxy-hexa-decanoyl-ACP => H2O + 14-methyl-trans-hexa-dec-2-enoyl-ACP | cytosol | 4.2.1.0 | - | -
14-methyl-trans-hexa-dec-2-enoyl-ACP:NAD+ oxidoreductase (A-specific) | NADH + H+ + 14-methyl-trans-hexa-dec-2-enoyl-ACP => NAD + 14-methyl-hexa-decanoyl-ACP | cytosol | 1.3.1.0 | BTR_RS00725 and BTR_RS03075 | -
DNA replication | => DNA replication | cytosol | - | BTR_RS04555 and BTR_RS05535 and BTR_RS07030 and BTR_RS00675 and BTR_RS07530 and BTR_RS01725 and BTR_RS04560 and BTR_RS09845 and BTR_RS10905 and BTR_RS00285 and BTR_RS06530 and BTR_RS06885 and BTR_RS10110 and BTR_RS02615 and BTR_RS06495 and BTR_RS11420 and BTR_RS01730 and BTR_RS01265 and BTR_RS10115 and BTR_RS00670 and BTR_RS02130 and BTR_RS02565 and BTR_RS07755 and BTR_RS05375 and BTR_RS06890 and BTR_RS07560 | -
aminopeptidase | H2O + gly-asp-L <=> Glycine + L-Aspartate | cytosol | 3.4.13.18 | BTR_RS05470 or BTR_RS03605 or BTR_RS01125 | -
Gly-Phe aminopeptidase | H2O + Gly-Phe <=> Glycine + L-Phenylalanine | cytosol | 3.4.11.2 | BTR_RS05470 or BTR_RS03605 or BTR_RS01125 | -
aminopeptidase | H2O + L-alanylglycine <=> Glycine + L-Alanine | cytosol | 3.4.13.18 | BTR_RS05470 or BTR_RS03605 or BTR_RS01125 | -
Gly-Try aminopeptidase | H2O + Gly-Tyr <=> Glycine + L-Tyrosine | cytosol | 3.4.11.2 | BTR_RS05470 or BTR_RS03605 or BTR_RS01125 | -
aminopeptidase | H2O + Gly-Gln <=> Glycine + L-Glutamine | cytosol | 3.4.13.18 | BTR_RS05470 or BTR_RS03605 or BTR_RS01125 | -
Gly-Cys aminopeptidase | H2O + Gly-Cys <=> Glycine + L-Cysteine | cytosol | 3.4.11.2 | BTR_RS05470 or BTR_RS03605 or BTR_RS01125 | -
methionyl aminopeptidase | H2O + gly-glu-L <=> L-Glutamate + Glycine | cytosol | - | BTR_RS05470 or BTR_RS03605 or BTR_RS01125 | -
10-Formyltetrahydrofolate:L-glutamate ligase (ADP-forming) | ATP + L-Glutamate + 10-Formyltetrahydrofolate => ADP + Phosphate + H+ + 10-Formyl-THF-L-glutamate | cytosol | 6.3.2.12, 6.3.2.17 | BTR_RS11970 and BTR_RS00250 | -
methionyl aminopeptidase | H2O + ala-L-glu-L <=> L-Glutamate + L-Alanine | cytosol | - | BTR_RS05470 or BTR_RS03605 or BTR_RS01125 | -
4-Hydroxy-L-glutamate:2-oxoglutarate aminotransferase | 2-Oxoglutarate + 4-Hydroxy-L-glutamate <=> L-Glutamate + 4-Hydroxy-2-oxoglutarate | cytosol | 2.6.1.23 | BTR_RS03580 | -
methionyl aminopeptidase | H2O + ala-L-Thr-L <=> L-Alanine + L-Threonine | cytosol | - | BTR_RS05470 or BTR_RS03605 or BTR_RS01125 | -
aminopeptidase | H2O + Ala-Gln <=> L-Alanine + L-Glutamine | cytosol | 3.4.13.18 | BTR_RS05470 or BTR_RS03605 or BTR_RS01125 | -
aminopeptidase | H2O + ala-L-asp-L <=> L-Alanine + L-Aspartate | cytosol | 3.4.13.18 | BTR_RS05470 or BTR_RS03605 or BTR_RS01125 | -
aminopeptidase | H2O + Ala-His <=> L-Alanine + L-Histidine | cytosol | 3.4.13.18 | BTR_RS05470 or BTR_RS03605 or BTR_RS01125 | -
methionyl aminopeptidase | H2O + H+ + met-L-ala-L <=> L-Alanine + L-Methionine | cytosol | - | BTR_RS05470 or BTR_RS03605 or BTR_RS01125 | -
aminopeptidase | H2O + Gly-Met <=> Glycine + L-Methionine | cytosol | 3.4.13.18 | BTR_RS05470 or BTR_RS03605 or BTR_RS01125 | -
Gly-Leu aminopeptidase | H2O + Gly-Leu <=> Glycine + L-Leucine | cytosol | 3.4.11.2 | BTR_RS05470 or BTR_RS03605 or BTR_RS01125 | -
methionyl aminopeptidase | H2O + gly-asn-L <=> Glycine + L-Asparagine | cytosol | - | BTR_RS05470 or BTR_RS03605 or BTR_RS01125 | -
para-aminobenzoate synthetase component II | L-Glutamine + Chorismate => Pyruvate + L-Glutamate + H+ + ABEE | cytosol | - | - | -
2-Acetolactate pyruvate-lyase (carboxylating) | TPP + ALCTT <=> Pyruvate + 2-Hydroxyethyl-ThPP | cytosol | 2.2.1.6 | BTR_RS07460 | -
(S)-2-Aceto-2-hydroxybutanoate pyruvate-lyase (carboxylating) | 2-Oxobutyrate + 2-Hydroxyethyl-ThPP <=> TPP + 2-Aceto-2-hydroxybutanoate | cytosol | 2.2.1.6 | BTR_RS07460 | -
NAD kinase (dTTP) | NAD + TTP <=> NADP + H+ + dTDP | cytosol | 2.7.1.23 | BTR_RS04455 | -
methionyl aminopeptidase | H2O + gly-pro-L => Glycine + L-Proline | cytosol | - | BTR_RS05470 or BTR_RS03605 or BTR_RS01125 | -
NCAIR synthetase and NCAIR mutase | ATP + H2CO3 + AIR => ADP + Phosphate + H+ + 5'-Phosphoribosyl-4-carboxy-5-aminoimidazole | cytosol | - | BTR_RS09415 and BTR_RS09420 | -
14-methyl-trans-pentadec-2-enoyl-ACP:NAD+ oxidoreductase (A-specific) | NADH + H+ + 14-methyl-trans-pentadec-2-enoyl-ACP => NAD + 14-methyl-pentadecanoyl-ACP | cytosol | 1.3.1.0 | BTR_RS00725 and BTR_RS03075 | -
4-amino-5-hydroxymethyl-2-methylpyrimidine synthetase | H2O + AIR <=> 0.5 O2 + Phosphate + H+ + Glycolaldehyde + Toxopyrimidine | cytosol | - | BTR_RS03640 | -
Acetyl-CoA:carbon-dioxide ligase (ADP-forming) | Acetyl-CoA + Carboxybiotin-carboxyl-carrier protein => Malonyl-CoA + Holo-[carboxylase] | cytosol | 6.4.1.2 | BTR_RS00255 and BTR_RS11710 | -
10-methyl-trans-undec-2-enoyl-ACP:NAD+ oxidoreductase (A-specific) | NADH + H+ + 10-methyl-trans-undec-2-enoyl-ACP => NAD + 10-methyl-undecanoyl-ACP | cytosol | 1.3.1.0 | BTR_RS00725 and BTR_RS03075 | -
10-methyl-undecanoyl-ACP:malonyl-[acyl-carrier-protein] C-acyltransferase (decarboxylating) | Malonyl-acyl-carrierprotein- + 10-methyl-undecanoyl-ACP => CO2 + ACP + 12-methyl-3-oxo-tridecanoyl-ACP | cytosol | 2.3.1.0 | BTR_RS06245 and BTR_RS03880 and BTR_RS06340 | -
12-methyl-3-oxo-tridecanoyl-ACP:NADP+ oxidoreductase | NADPH + H+ + 12-methyl-3-oxo-tridecanoyl-ACP <=> NADP + 12-methyl-3-hydroxy-tridecanoyl-ACP | cytosol | 1.1.1.0 | BTR_RS03870 | -
6-methyl-trans-hept-2-enoyl-ACP:NAD+ oxidoreductase (A-specific) | NADH + H+ + 6-methyl-trans-hept-2-enoyl-ACP => NAD + 6-methyl-heptanoyl-ACP | cytosol | 1.3.1.0 | BTR_RS00725 and BTR_RS03075 | -
6-methyl-heptanoyl-ACP:malonyl-[acyl-carrier-protein] C-acyltransferase (decarboxylating) | Malonyl-acyl-carrierprotein- + 6-methyl-heptanoyl-ACP => CO2 + ACP + 8-methyl-3-oxo-nonanoyl-ACP | cytosol | 2.3.1.0 | BTR_RS06245 and BTR_RS03880 and BTR_RS06340 | -
8-methyl-3-oxo-nonanoyl-ACP:NADP+ oxidoreductase | NADPH + H+ + 8-methyl-3-oxo-nonanoyl-ACP <=> NADP + 8-methyl-3-hydroxy-nonanoyl-ACP | cytosol | 1.1.1.0 | BTR_RS03870 | -
guanylate kinase (GMP:dATP) | H+ + dATP + GMP <=> GDP + dADP | cytosol | - | BTR_RS03890 | -
RNA transcription | => RNA transcription | cytosol | - | BTR_RS03430 and BTR_RS01190 and BTR_RS03735 and BTR_RS07750 and BTR_RS04260 and BTR_RS04265 and BTR_RS11225 and BTR_RS07130 and BTR_RS08890 | -
aldehyde dehydrogenase (aminoacetaldehyde, NAD) | H2O + NAD + Aminoacetaldehyde => NADH + Glycine + 2 H+ | cytosol | - | BTR_RS02745 | -
aminopeptidase | H2O + Ala-Leu => L-Alanine + L-Leucine | cytosol | 3.4.13.18 | BTR_RS05470 or BTR_RS03605 or BTR_RS01125 | -
2-octaprenyl-6-methoxyphenol hydroxylase | O2 + 2-Octaprenyl-6-methoxyphenol => H2O + 2-Octaprenyl-6-methoxy-1,4-benzoquinone | cytosol | - | BTR_RS05575 | -
Protein biosynthesis | => Protein biosynthesis | cytosol | - | BTR_RS07140 and BTR_RS07240 and BTR_RS07275 and BTR_RS10440 and BTR_RS07040 and BTR_RS05360 and BTR_RS08175 and BTR_RS00550 and BTR_RS04320 and BTR_RS03005 and BTR_RS04000 and BTR_RS10925 and BTR_RS07195 and BTR_RS08885 and BTR_RS04250 and BTR_RS01375 and BTR_RS07255 and BTR_RS07180 and BTR_RS07155 and BTR_RS12025 and BTR_RS03000 and BTR_RS05490 and BTR_RS06500 and BTR_RS07215 and BTR_RS07220 and BTR_RS05540 and BTR_RS07160 and BTR_RS00445 and BTR_RS07225 and BTR_RS07245 and BTR_RS11220 and BTR_RS07175 and BTR_RS07270 and BTR_RS07250 and BTR_RS04185 and BTR_RS07125 and BTR_RS03850 and BTR_RS00535 and BTR_RS08140 and BTR_RS10805 and BTR_RS07230 and BTR_RS03790 and BTR_RS01160 and BTR_RS09435 and BTR_RS07310 and BTR_RS06570 and BTR_RS00785 and BTR_RS00790 and BTR_RS10665 and BTR_RS04245 and BTR_RS07170 and BTR_RS06230 and BTR_RS05410 and BTR_RS03855 and BTR_RS07200 and BTR_RS07165 and BTR_RS07100 and BTR_RS03840 and BTR_RS04410 and BTR_RS05645 and BTR_RS04255 and BTR_RS00750 and BTR_RS07190 and BTR_RS07210 and BTR_RS11270 and BTR_RS05415 and BTR_RS07235 and BTR_RS00545 and BTR_RS00540 and BTR_RS00665 and BTR_RS07205 and BTR_RS07135 and BTR_RS07045 and BTR_RS07185 and BTR_RS11310 | -
2-Acetolactate methylmutase | ALCTT <=> 2-Oxo-3-hydroxyisovalerate | cytosol | 5.4.99.3 | BTR_RS07430 | -
3-Oxooctodecanoyl-ACP:malonyl-[acyl-carrier-protein] C-acyltransferase (decarboxylating) | hexadecanoyl-acp + Malonyl-acyl-carrierprotein- => CO2 + ACP + 3-Oxooctodecanoyl-ACP | cytosol | 2.3.1.0 | BTR_RS06245 and BTR_RS03880 and BTR_RS06340 | -
3-Hydroxyoctodecanoyl-ACP:NADP+ oxidoreductase | NADPH + H+ + 3-Oxooctodecanoyl-ACP <=> NADP + 3-Hydroxyoctodecanoyl-ACP | cytosol | 1.1.1.0 | BTR_RS03870 | -
rxn04132 | H2O + 5-Hydroxyisourate => CO2 + H+ + (R)-Allantoin | cytosol | - | - | -
4-methyl-trans-pent-2-enoyl-ACP:NAD+ oxidoreductase (A-specific) | NADH + H+ + 4-methyl-trans-pent-2-enoyl-ACP => NAD + 4-methyl-pentanoyl-ACP | cytosol | 1.3.1.0 | BTR_RS00725 and BTR_RS03075 | -
4-methyl-pentanoyl-ACP:malonyl-[acyl-carrier-protein] C-acyltransferase (decarboxylating) | Malonyl-acyl-carrierprotein- + 4-methyl-pentanoyl-ACP => CO2 + ACP + 6-methyl-3-oxo-heptanoyl-ACP | cytosol | 2.3.1.0 | BTR_RS06245 and BTR_RS03880 and BTR_RS06340 | -
6-methyl-3-oxo-heptanoyl-ACP:NADP+ oxidoreductase | NADPH + H+ + 6-methyl-3-oxo-heptanoyl-ACP <=> NADP + 6-methyl-3-hydroxy-heptanoyl-ACP | cytosol | 1.1.1.0 | BTR_RS03870 | -
12-methyl-trans-tridec-2-enoyl-ACP:NAD+ oxidoreductase (A-specific) | NADH + H+ + 12-methyl-trans-tridec-2-enoyl-ACP => NAD + 12-methyl-tridecanoyl-ACP | cytosol | 1.3.1.0 | BTR_RS00725 and BTR_RS03075 | -
12-methyl-tridecanoyl-ACP:malonyl-[acyl-carrier-protein] C-acyltransferase (decarboxylating) | Malonyl-acyl-carrierprotein- + 12-methyl-tridecanoyl-ACP => CO2 + ACP + 14-methyl-3-oxo-pentadecanoyl-ACP | cytosol | 2.3.1.0 | BTR_RS06245 and BTR_RS03880 and BTR_RS06340 | -
14-methyl-3-oxo-pentadecanoyl-ACP:NADP+ oxidoreductase | NADPH + H+ + 14-methyl-3-oxo-pentadecanoyl-ACP <=> NADP + 14-methyl-3-hydroxy-pentadecanoyl-ACP | cytosol | 1.1.1.0 | BTR_RS03870 | -
glycerol-3-phosphate: acyl-coa acyltransferase (16:0) | H+ + Glycerol-3-phosphate + Palmitoyl-CoA => CoA + 1-hexadecanoyl-sn-glycerol 3-phosphate | cytosol | 2.3.1.15 | BTR_RS05385 and BTR_RS06250 | -
palmitoyl-1-acylglycerol-3-phosphate O-acyltransferase | Palmitoyl-CoA + 1-hexadecanoyl-sn-glycerol 3-phosphate => CoA + 1,2-dihexadecanoyl-sn-glycerol 3-phosphate | cytosol | 2.3.1.51 | BTR_RS11685 | -
D-glucose-6-phosphate aldose-ketose-isomerase | D-glucose-6-phosphate <=> D-fructose-6-phosphate | cytosol | 5.3.1.9 | BTR_RS00775 | -
Dihydrolipoamide:NAD+ oxidoreductase | NAD + Dihydrolipoamide <=> NADH + H+ + Lipoamide | cytosol | 1.8.1.4 | BTR_RS11785 or BTR_RS04100 | -
8-methyl-trans-non-2-enoyl-ACP:NAD+ oxidoreductase (A-specific) | NADH + H+ + 8-methyl-trans-non-2-enoyl-ACP => NAD + 8-methyl-nonanoyl-ACP | cytosol | 1.3.1.0 | BTR_RS00725 and BTR_RS03075 | -
8-methyl-nonanoyl-ACP:malonyl-[acyl-carrier-protein] C-acyltransferase (decarboxylating) | Malonyl-acyl-carrierprotein- + 8-methyl-nonanoyl-ACP => CO2 + ACP + 10-methyl-3-oxo-undecanoyl-ACP | cytosol | 2.3.1.0 | BTR_RS06245 and BTR_RS03880 and BTR_RS06340 | -
10-methyl-3-oxo-undecanoyl-ACP:NADP+ oxidoreductase | NADPH + H+ + 10-methyl-3-oxo-undecanoyl-ACP <=> NADP + 10-methyl-3-hydroxy-undecanoyl-ACP | cytosol | 1.1.1.0 | BTR_RS03870 | -
rxn04133 | H2O + 5-Hydroxyisourate => CO2 + H+ + Allantoin | cytosol | - | - | -
protein-dithiol:NADP+ oxidoreductase | NADP + Protein dithiol <=> NADPH + H+ + Protein disulfide | cytosol | 1.8.1.8 | BTR_RS09980 and BTR_RS05300 and BTR_RS01745 and BTR_RS03185 and BTR_RS07055 | -
trans-Octodec-2-enoyl-ACP:NAD+ oxidoreductase (A-specific) | NADH + H+ + trans-Octodec-2-enoyl-ACP => NAD + Octodecanoyl-ACP | cytosol | 1.3.1.0 | BTR_RS00725 and BTR_RS03075 | -
menaquinone biosynthesis protein-related | 2-Oxoglutarate + H+ + Isochorismate => CO2 + Pyruvate + SHCHC | cytosol | 2.5.1.64, 4.1.1.71, 4.1.3.- | - | -
rxn00050 | 2 Hydantoin-propionate => O2 + 2 H+ + 2 4-Imidazolone-5-propanoate | cytosol | 1.14.13.- | - | -
rxn12008 | Isopentenyldiphosphate + all-trans-Heptaprenyl diphosphate => PPi + H+ + Farnesylfarnesylgeraniol | cytosol | 2.5.1.- | - | -
Adenosine 3',5'-bisphosphate 3'-phosphohydrolase | H2O + Adenosine 3-5-bisphosphate => Phosphate + AMP | cytosol | 3.1.3.7 | - | -
Spermidine synthase | S-Adenosyl-L-methionine + Putrescine => CO2 + 5-Methylthioadenosine + Spermidine | cytosol | - | - | -
S-Adenosyl-L-methionine hydrolase | H+ + 5-Methylthioadenosine + L-Homoserine => H2O + S-Adenosyl-L-methionine | cytosol | 3.3.1.2 | - | -
5,10-Methylenetetrahydrofolate:tRNA-UpsiC (uracil-5-)-methyltransferase | 5-10-Methylenetetrahydrofolate + FADH2 + tRNA UpsiC => FAD + H+ + Tetrahydrofolate + tRNA TpsiC | cytosol | 2.1.1.74 | - | -
S-Adenosyl-L-methionine:tRNA (uracil-5-)-methyltransferase | S-Adenosyl-homocysteine + H+ + tRNA TpsiC => S-Adenosyl-L-methionine + tRNA UpsiC | cytosol | 2.1.1.35 | - | -

Genes: BTR_RS00725, BTR_RS03075, BTR_RS00660, BTR_RS03865, BTR_RS04555, BTR_RS05535, BTR_RS07030, BTR_RS00675, BTR_RS07530, BTR_RS01725, BTR_RS04560, BTR_RS09845, BTR_RS10905, BTR_RS00285, BTR_RS06530, BTR_RS06885, BTR_RS10110, BTR_RS02615, BTR_RS06495, BTR_RS11420, BTR_RS01730, BTR_RS01265, BTR_RS10115, BTR_RS00670, BTR_RS02130, BTR_RS02565, BTR_RS07755, BTR_RS05375, BTR_RS06890, BTR_RS07560, BTR_RS06245, BTR_RS03880, BTR_RS06340, BTR_RS03810, BTR_RS05470, BTR_RS03605, BTR_RS01125, BTR_RS11970, BTR_RS00250, BTR_RS00990, BTR_RS03965, BTR_RS05385, BTR_RS06250, BTR_RS04340, BTR_RS11685, BTR_RS03870, BTR_RS04455, BTR_RS09415, BTR_RS09420, BTR_RS03640, BTR_RS00255, BTR_RS11710, BTR_RS03890, BTR_RS03805, BTR_RS03430, BTR_RS01190, BTR_RS03735, BTR_RS07750, BTR_RS04260, BTR_RS04265, BTR_RS11225, BTR_RS07130, BTR_RS08890, BTR_RS02745, BTR_RS05575, BTR_RS07140, BTR_RS07240, BTR_RS07275, BTR_RS10440, BTR_RS07040, BTR_RS05360, BTR_RS08175, BTR_RS00550, BTR_RS04320, BTR_RS03005, BTR_RS04000, BTR_RS10925, BTR_RS07195, BTR_RS08885, BTR_RS04250, BTR_RS01375, BTR_RS07255, BTR_RS07180, BTR_RS07155, BTR_RS12025, BTR_RS03000, BTR_RS05490, BTR_RS06500, BTR_RS07215, BTR_RS07220, BTR_RS05540, BTR_RS07160, BTR_RS00445, BTR_RS07225, BTR_RS07245, BTR_RS11220, BTR_RS07175, BTR_RS07270, BTR_RS07250, BTR_RS04185, BTR_RS07125, BTR_RS03850, BTR_RS00535, BTR_RS08140, BTR_RS10805, BTR_RS07230, BTR_RS03790, BTR_RS01160, BTR_RS09435, BTR_RS07310, BTR_RS06570, BTR_RS00785, BTR_RS00790, BTR_RS10665, BTR_RS04245, BTR_RS07170, BTR_RS06230, BTR_RS05410, BTR_RS03855, BTR_RS07200, BTR_RS07165, BTR_RS07100, BTR_RS03840, BTR_RS04410, BTR_RS05645, BTR_RS04255, BTR_RS00750, BTR_RS07190, BTR_RS07210, BTR_RS11270, BTR_RS05415, BTR_RS07235, BTR_RS00545, BTR_RS00540, BTR_RS00665, BTR_RS07205, BTR_RS07135, BTR_RS07045, BTR_RS07185, BTR_RS11310, BTR_RS03580, BTR_RS07430, BTR_RS00775, BTR_RS11785, BTR_RS04100, BTR_RS07460, BTR_RS05660, BTR_RS03325, BTR_RS09980, BTR_RS05300, BTR_RS01745, BTR_RS03185, BTR_RS07055